AGORA2 Escherichia coli KTE89: Glycerophospholipid metabolism (part 1 of 2)
Organism: Escherichia coli KTE89
204 reactions and 77 genes.

1. 2-Acyl-1-(1-alkenyl)-sn-glycero-3-phosphate hydrolase
   2-Acyl-1-(1-Alkenyl)-Sn-Glycero-3-Phosphate + Water <-> 1-Alkenyl-2-acylglycerol + 2 proton + hydrogenphosphate  (cytosol)
   Genes: WP_001350296.1

2. CDPcholine:1-alkenyl-2-acylglycerol cholinephosphotransferase
   1-Alkenyl-2-acylglycerol + CDPcholine <-> Choline plasmalogen + CMP + proton  (cytosol)
   Genes: WP_001296197.1

3. Acetyl-CoA:1-alkyl-sn-glycero-3-phosphate 2-O-acetyltransferase
   1-alkyl-sn-glycerol 3-phosphate(1-) + Acetyl-CoA + proton <-> 2-Acetyl-1-alkyl-sn-glycero-3-phosphate + Coenzyme A  (cytosol)
   Genes: A1W9_RS15320 or WP_000989438.1

4. 14-methyl-hexa-decanoyl-ACP[acyl-carrier-protein] transferase, EC 2.3.1.180
   14-methyl-hexa-decanoyl-ACP + Coenzyme A <-> acyl carrier protein + fa12coa,Anteiso-C17:0 CoA Anteisoheptadecanoyl-CoA  (cytosol)
   Genes: A1W9_RS18215 or WP_000191380.1 or A1W9_RS13950
   MetaNetX MNXR53361

5. 2-methylbutanoyl-CoA[acyl-carrier-protein] transferase, EC 2.3.1.180
   2-methylbutanoyl-CoA(4-) + acyl carrier protein <-> 2-methylbutanoyl-ACP,2-methylbutyryl-ACP + Coenzyme A  (cytosol)
   Genes: A1W9_RS18215 or WP_000191380.1 or A1W9_RS13950
   MetaNetX MNXR53357

6. 12-methyl-tetra-decanoyl-ACP[acyl-carrier-protein] transferase, EC 2.3.1.180
   12-methyl-tetra-decanoyl-ACP + Coenzyme A <-> acyl carrier protein + fa4coa,Anteiso-C15:0 CoA Anteisopentadecanoyl-CoA  (cytosol)
   Genes: A1W9_RS18215 or A1W9_RS13950 or WP_000191380.1
   MetaNetX MNXR53360

7. 2-methylpropionyl-CoA[acyl-carrier-protein] transferase, EC 2.3.1.180
   acyl carrier protein + isobutyryl-CoA(4-) <-> 2-methylpropionyl-ACP,isobutyryl-ACP + Coenzyme A  (cytosol)
   Genes: A1W9_RS18215 or A1W9_RS13950 or WP_000191380.1
   MetaNetX MNXR53359

8. 14-methyl-pentadecanoyl-ACP[acyl-carrier-protein] transferase, EC 2.3.1.180
   14-methyl-pentadecanoyl-ACP + Coenzyme A <-> acyl carrier protein + fa6coa,Iso-C16:0 CoA Isohexadecanoyl-CoA  (cytosol)
   Genes: A1W9_RS18215 or A1W9_RS13950 or WP_000191380.1
   MetaNetX MNXR53365

9. 15-methyl-hexa-decanoyl-ACP[acyl-carrier-protein] transferase, EC 2.3.1.180
   15-methyl-hexa-decanoyl-ACP + Coenzyme A <-> acyl carrier protein + fa11coa, Iso-C17:0 CoA Isoheptadecanoyl-CoA  (cytosol)
   Genes: A1W9_RS18215 or A1W9_RS13950 or WP_000191380.1
   MetaNetX MNXR53363

10. 13-methyl-tetra-decanoyl-ACP[acyl-carrier-protein] transferase, EC 2.3.1.180
   13-methyl-tetra-decanoyl-ACP + Coenzyme A <-> acyl carrier protein + fa3coa,Iso-C15:0 CoA Isopentadecanoyl-CoA  (cytosol)
   Genes: A1W9_RS18215 or A1W9_RS13950 or WP_000191380.1
   MetaNetX MNXR53362

11. 12-methyl-tridecanoyl-ACP[acyl-carrier-protein] transferase, EC 2.3.1.180
   12-methyl-tridecanoyl-ACP + Coenzyme A <-> acyl carrier protein + fa1coa,Iso-C14:0 CoA Isotetradecanoyl-CoA  (cytosol)
   Genes: A1W9_RS18215 or A1W9_RS13950 or WP_000191380.1
   MetaNetX MNXR53364

12. 3-methylbutanoyl-CoA[acyl-carrier-protein] transferase, EC 2.3.1.180
   acyl carrier protein + Isovaleryl-CoA <-> 3-methylbutanoyl-ACP,isovaleryl-ACP + Coenzyme A  (cytosol)
   Genes: WP_000191380.1 or A1W9_RS13950 or A1W9_RS18215
   MetaNetX MNXR53358

13. hexadecanoyl-ACP[acyl-carrier-protein] transferase, EC 2.3.1.180
   Coenzyme A + Palmitoyl-ACP (n-C16:0ACP) <-> acyl carrier protein + Palmitoyl-CoA (n-C16:0CoA)  (cytosol)
   Genes: WP_000191380.1 or A1W9_RS13950 or A1W9_RS18215
   MetaNetX MNXR78083

14. stearyl-ACP[acyl-carrier-protein] transferase, EC 2.3.1.180
   Coenzyme A + Octadecanoyl-ACP (n-C18:0ACP) <-> acyl carrier protein + Stearoyl-CoA (n-C18:0CoA)  (cytosol)
   Genes: A1W9_RS13950 or WP_000191380.1 or A1W9_RS18215
   MetaNetX MNXR53368

15. tetradecanoyl-ACP[acyl-carrier-protein] transferase, EC 2.3.1.180
   Coenzyme A + Myristoyl-ACP (n-C14:0ACP) <-> acyl carrier protein + Tetradecanoyl-CoA (n-C14:0CoA)  (cytosol)
   Genes: A1W9_RS13950 or WP_000191380.1 or A1W9_RS18215
   MetaNetX MNXR53366

16. myristoyl-1-acylglycerol-3-phosphate O-acyltransferase, EC 2.3.1.51
   1-tetradecanoyl-sn-glycerol 3-phosphate + Tetradecanoyl-CoA (n-C14:0CoA) -> Coenzyme A + 1,2-ditetradecanoyl-sn-glycerol 3-phosphate  (cytosol)
   Genes: WP_000965712.1 or WP_001443202.1 or A1W9_RS08210
   MetaNetX MNXR94333

17. CDP-diacylglycerol synthetase (n-C14:0), EC 2.7.7.41
   CTP + proton + 1,2-ditetradecanoyl-sn-glycerol 3-phosphate -> CDP-1,2-ditetradecanoylglycerol + Diphosphate  (cytosol)
   Genes: A1W9_RS00135 or WP_000922441.1
   MetaNetX MNXR82152

18. CDP-Diacylglycerol pyrophostatase (n-C14:0), EC 3.6.1.26
   CDP-1,2-ditetradecanoylglycerol + Water -> CMP + 2 proton + 1,2-ditetradecanoyl-sn-glycerol 3-phosphate  (cytosol)
   Genes: WP_001298413.1 or A1W9_RS03725
   MetaNetX MNXR81884

19. Phosphatidylglycerol synthase (n-C14:0), EC 2.7.8.5
   CDP-1,2-ditetradecanoylglycerol + Glycerol 3-phosphate -> CMP + proton + Phosphatidylglycerophosphate (ditetradecanoyl, n-C14:0)  (cytosol)
   Genes: WP_001160187.1 or A1W9_RS14555
   MetaNetX MNXR69693

20. phosphatidylglycerol phosphate phosphatase (n-C14:0), EC 3.1.3.27
   Water + Phosphatidylglycerophosphate (ditetradecanoyl, n-C14:0) -> Phosphatidylglycerol (ditetradecanoyl, n-C14:0) + hydrogenphosphate  (cytosol)
   Genes: (A1W9_RS21980 or WP_000154049.1) or (WP_001256550.1 or A1W9_RS17220)
   MetaNetX MNXR94243

21. myristoyl-cardiolipin synthase, EC 2.7.8.-
   2 Phosphatidylglycerol (ditetradecanoyl, n-C14:0) <-> cardiolipin (tetratetradecanoyl, n-C14:0) + Glycerol  (cytosol)
   Genes: A1W9_RS20105 or A1W9_RS17370
   MetaNetX MNXR94338

22. palmitoyl-cardiolipin synthase, EC 2.7.8.-
   2 Phosphatidylglycerol (dihexadecanoyl, n-C16:0) <-> cardiolipin (tetrahexadecanoyl, n-C16:0) + Glycerol  (cytosol)
   Genes: A1W9_RS20105 or A1W9_RS17370
   MetaNetX MNXR80553

23. stearoyl-cardiolipin synthase, EC 2.7.8.-
   2 Phosphatidylglycerol (dioctadecanoyl, n-C18:0) <-> cardiolipin (tetraoctadecanoyl, n-C18:0) + Glycerol  (cytosol)
   Genes: A1W9_RS20105 or A1W9_RS17370
   MetaNetX MNXR80555

24. anteisopentadecanoyl-cardiolipin synthase, EC 2.7.8.-
   2 Phosphatidylglycerol (12-methyl-tetradecanoyl, anteiso-C15) <-> cardiolipin (12-methyl-tetradecanoyl, anteiso-C15) + Glycerol  (cytosol)
   Genes: A1W9_RS17370 or A1W9_RS20105
   MetaNetX MNXR80560

25. anteisoheptadecanoyl-cardiolipin synthase, EC 2.7.8.-
   2 Phosphatidylglycerol (14-methyl-hexadecanoyl, anteiso-C17) <-> cardiolipin (14-methyl-hexadecanoyl, anteiso-C17) + Glycerol  (cytosol)
   Genes: A1W9_RS17370 or A1W9_RS20105
   MetaNetX MNXR80557

26. isotetradecanoyl-cardiolipin synthase, EC 2.7.8.-
   2 Phosphatidylglycerol (12-methyltridecanoyl, iso-C14) <-> cardiolipin (12-methyl-tridecanoyl, iso-C14) + Glycerol  (cytosol)
   Genes: A1W9_RS20105 or A1W9_RS17370
   MetaNetX MNXR80558

27. isopentadecanoyl-cardiolipin synthase, EC 2.7.8.-
   2 Phosphatidylglycerol (13-methyltetradecanoyl, iso-C15) <-> cardiolipin (13-methyl-tetradecanoyl, iso-C15) + Glycerol  (cytosol)
   Genes: A1W9_RS20105 or A1W9_RS17370
   MetaNetX MNXR80559

28. isohexadecanoyl-cardiolipin synthase, EC 2.7.8.-
   2 Phosphatidylglycerol (14-methylpentadecanoyl, iso-C16) <-> cardiolipin (14-methyl-pentadecanoyl, iso-C16) + Glycerol  (cytosol)
   Genes: A1W9_RS17370 or A1W9_RS20105
   MetaNetX MNXR80561

29. isoheptadecanoyl-cardiolipin synthase, EC 2.7.8.-
   2 Phosphatidylglycerol (15-methyl-hexadecanoyl, iso-C17) <-> cardiolipin (15-methyl-hexadecanoyl, iso-C17) + Glycerol  (cytosol)
   Genes: A1W9_RS20105 or A1W9_RS17370
   MetaNetX MNXR80556

30. Glycerol dehydrogenase, EC 1.1.1.6
   Glycerol + Nicotinamide adenine dinucleotide -> glycerone + proton + Nicotinamide adenine dinucleotide - reduced  (cytosol)
   Genes: (A1W9_RS20920 or A1W9_RS03565 or WP_000374004.1) or (WP_000374004.1 or A1W9_RS03565 or A1W9_RS20920)
   MetaNetX MNXR69172

31. Glycerol Kinase, EC 2.7.1.30
   ATP + Glycerol -> ADP + Glycerol 3-phosphate + proton  (cytosol)
   Genes: WP_000136804.1 or A1W9_RS03685
   Rhea 21647; KEGG R00847; MetaNetX MNXR100348

32. glycerol-3-phosphate acyltransferase (C12:0), EC 2.3.1.15
   Dodecanoyl-ACP (n-C12:0ACP) + Glycerol 3-phosphate -> 1-acyl-sn-glycerol 3-phosphate(2-) + acyl carrier protein  (cytosol)
   Genes: (WP_001272796.1 or A1W9_RS03055) or (A1W9_RS07975 and A1W9_RS18225)
   MetaNetX MNXR55513

33. 1-tetradecanoyl-sn-glycerol 3-phosphate O-acyltransferase (n-C12:0), EC 2.3.1.51
   1-acyl-sn-glycerol 3-phosphate(2-) + Dodecanoyl-ACP (n-C12:0ACP) -> acyl carrier protein + 1,2-didodecanoyl-sn-glycerol 3-phosphate  (cytosol)
   Genes: A1W9_RS08210 or WP_000965712.1 or WP_001443202.1
   MetaNetX MNXR68311

34. CDP-diacylglycerol synthetase (n-C12:0), EC 2.7.7.41
   CTP + proton + 1,2-didodecanoyl-sn-glycerol 3-phosphate -> CDP-1,2-didodecanoylglycerol + Diphosphate  (cytosol)
   Genes: WP_000922441.1 or A1W9_RS00135
   MetaNetX MNXR68647

35. CDP-Diacylglycerol pyrophostatase (n-C12:0), EC 3.6.1.26
   CDP-1,2-didodecanoylglycerol + Water -> CMP + 2 proton + 1,2-didodecanoyl-sn-glycerol 3-phosphate  (cytosol)
   Genes: WP_001298413.1 or A1W9_RS03725
   MetaNetX MNXR68488

36. Phosphatidylglycerol synthase (n-C12:0), EC 2.7.8.5
   CDP-1,2-didodecanoylglycerol + Glycerol 3-phosphate -> CMP + proton + Phosphatidylglycerophosphate (didodecanoyl, n-C12:0)  (cytosol)
   Genes: A1W9_RS14555 or WP_001160187.1
   MetaNetX MNXR69692

37. phosphatidylglycerol phosphate phosphatase (n-C14:0), EC 3.1.3.27
   Water + Phosphatidylglycerophosphate (didodecanoyl, n-C12:0) -> Phosphatidylglycerol (didodecanoyl, n-C12:0) + hydrogenphosphate  (cytosol)
   Genes: (WP_000154049.1 or A1W9_RS21980) or (WP_001256550.1 or A1W9_RS17220)
   MetaNetX MNXR69680

38. Phosphatidylserine syntase (n-C12:0), EC 2.7.8.8
   CDP-1,2-didodecanoylglycerol + L-serine -> CMP + proton + phosphatidylserine (didodecanoyl, n-C12:0)  (cytosol)
   Genes: A1W9_RS11055
   MetaNetX MNXR69812

39. Phosphatidylserine decarboxylase (n-C12:0), EC 4.1.1.65
   proton + phosphatidylserine (didodecanoyl, n-C12:0) -> Carbon dioxide + phosphatidylethanolamine (didodecanoyl, n-C12:0)  (cytosol)
   Genes: A1W9_RS02385 or WP_000934942.1
   MetaNetX MNXR84034

40. Lysophospholipase L1 (2-acylglycerophosphotidate, n-C12:0), EC 3.1.1.5
   1-acyl-sn-glycerol 3-phosphate(2-) + Water -> laurate + Glycerol 3-phosphate + proton  (cytosol)
   Genes: WP_000487668.1 or A1W9_RS04240
   MetaNetX MNXR3269

41. glycerol-3-phosphate acyltransferase (C14:0), EC 2.3.1.15
   Glycerol 3-phosphate + Myristoyl-ACP (n-C14:0ACP) -> 1-tetradecanoyl-sn-glycerol 3-phosphate + acyl carrier protein  (cytosol)
   Genes: (WP_001272796.1 or A1W9_RS03055) or (A1W9_RS18225 and A1W9_RS07975)
   MetaNetX MNXR69065

42. 1-tetradecanoyl-sn-glycerol 3-phosphate O-acyltransferase (n-C14:0), EC 2.3.1.51
   1-tetradecanoyl-sn-glycerol 3-phosphate + Myristoyl-ACP (n-C14:0ACP) -> acyl carrier protein + 1,2-ditetradecanoyl-sn-glycerol 3-phosphate  (cytosol)
   Genes: A1W9_RS08210 or WP_000965712.1 or WP_001443202.1
   MetaNetX MNXR81582

43. Lysophospholipase L1 (2-acylglycerophosphotidate, n-C14:0), EC 3.1.1.5
   1-tetradecanoyl-sn-glycerol 3-phosphate + Water -> Glycerol 3-phosphate + proton + tetradecanoate (n-C14:0)  (cytosol)
   Genes: A1W9_RS04240 or WP_000487668.1
   MetaNetX MNXR3270

44. glycerol-3-phosphate acyltransferase (C14:1), EC 2.3.1.15
   Glycerol 3-phosphate + cis-tetradec-7-enoyl-[acyl-carrier protein] (n-C14:1) -> 1-tetradec-7-enoyl-sn-glycerol 3-phosphate + acyl carrier protein  (cytosol)
   Genes: (WP_001272796.1 or A1W9_RS03055) or (A1W9_RS07975 and A1W9_RS18225)
   MetaNetX MNXR69066

45. 1-tetradec-7-enoyl-sn-glycerol 3-phosphate O-acyltransferase (n-C14:1), EC 2.3.1.51
   1-tetradec-7-enoyl-sn-glycerol 3-phosphate + cis-tetradec-7-enoyl-[acyl-carrier protein] (n-C14:1) -> acyl carrier protein + 1,2-ditetradec-7-enoyl-sn-glycerol 3-phosphate  (cytosol)
   Genes: WP_001443202.1 or WP_000965712.1 or A1W9_RS08210
   MetaNetX MNXR68313

46. CDP-diacylglycerol synthetase (n-C14:1), EC 2.7.7.41
   CTP + proton + 1,2-ditetradec-7-enoyl-sn-glycerol 3-phosphate -> CDP-1,2-ditetradec-7-enoylglycerol + Diphosphate  (cytosol)
   Genes: A1W9_RS00135 or WP_000922441.1
   MetaNetX MNXR68649

47. CDP-Diacylglycerol pyrophostatase (n-C14:1), EC 3.6.1.26
   CDP-1,2-ditetradec-7-enoylglycerol + Water -> CMP + 2 proton + 1,2-ditetradec-7-enoyl-sn-glycerol 3-phosphate  (cytosol)
   Genes: A1W9_RS03725 or WP_001298413.1
   MetaNetX MNXR68490

48. Phosphatidylglycerol synthase (n-C14:1), EC 2.7.8.5
   CDP-1,2-ditetradec-7-enoylglycerol + Glycerol 3-phosphate -> CMP + proton + Phosphatidylglycerophosphate (ditetradec-7-enoyl, n-C14:1)  (cytosol)
   Genes: WP_001160187.1 or A1W9_RS14555
   MetaNetX MNXR69694

49. phosphatidylglycerol phosphate phosphatase (n-C14:1), EC 3.1.3.27
   Water + Phosphatidylglycerophosphate (ditetradec-7-enoyl, n-C14:1) -> Phosphatidylglycerol (ditetradec-7-enoyl, n-C14:1) + hydrogenphosphate  (cytosol)
   Genes: (WP_000154049.1 or A1W9_RS21980) or (A1W9_RS17220 or WP_001256550.1)
   MetaNetX MNXR94244

50. Phosphatidylserine syntase (n-C14:1), EC 2.7.8.8
   CDP-1,2-ditetradec-7-enoylglycerol + L-serine -> CMP + proton + phosphatidylserine (ditetradec-7-enoyl, n-C14:1)  (cytosol)
   Genes: A1W9_RS11055
   MetaNetX MNXR69814

51. Phosphatidylserine decarboxylase (n-C14:1), EC 4.1.1.65
   proton + phosphatidylserine (ditetradec-7-enoyl, n-C14:1) -> Carbon dioxide + phosphatidylethanolamine (ditetradec-7-enoyl, n-C14:1)  (cytosol)
   Genes: A1W9_RS02385 or WP_000934942.1
   MetaNetX MNXR94266

52. Lysophospholipase L1 (2-acylglycerophosphotidate, n-C14:1), EC 3.1.1.5
   1-tetradec-7-enoyl-sn-glycerol 3-phosphate + Water -> Glycerol 3-phosphate + proton + tetradecenoate (n-C14:1)  (cytosol)
   Genes: WP_000487668.1 or A1W9_RS04240
   MetaNetX MNXR69333

53. glycerol-3-phosphate acyltransferase (C16:0), EC 2.3.1.15
   Glycerol 3-phosphate + Palmitoyl-ACP (n-C16:0ACP) -> 1-hexadecanoyl-sn-glycerol 3-phosphate + acyl carrier protein  (cytosol)
   Genes: (WP_001272796.1 or A1W9_RS03055) or (A1W9_RS07975 and A1W9_RS18225)
   MetaNetX MNXR69067

54. palmitoyl-1-acylglycerol-3-phosphate O-acyltransferase, EC 2.3.1.51
   1-hexadecanoyl-sn-glycerol 3-phosphate + Palmitoyl-CoA (n-C16:0CoA) -> Coenzyme A + 1,2-dihexadecanoyl-sn-glycerol 3-phosphate  (cytosol)
   Genes: A1W9_RS08210 or WP_001443202.1 or WP_000965712.1
   MetaNetX MNXR94332

55. CDP-diacylglycerol synthetase (n-C16:0), EC 2.7.7.41
   CTP + proton + 1,2-dihexadecanoyl-sn-glycerol 3-phosphate -> CDP-1,2-dihexadecanoylglycerol + Diphosphate  (cytosol)
   Genes: WP_000922441.1 or A1W9_RS00135
   MetaNetX MNXR82153

56. CDP-Diacylglycerol pyrophostatase (n-C16:0), EC 3.6.1.26
   CDP-1,2-dihexadecanoylglycerol + Water -> CMP + 2 proton + 1,2-dihexadecanoyl-sn-glycerol 3-phosphate  (cytosol)
   Genes: A1W9_RS03725 or WP_001298413.1
   MetaNetX MNXR81885

57. Phosphatidylglycerol synthase (n-C16:0), EC 2.7.8.5
   CDP-1,2-dihexadecanoylglycerol + Glycerol 3-phosphate -> CMP + proton + Phosphatidylglycerophosphate (dihexadecanoyl, n-C16:0)  (cytosol)
   Genes: WP_001160187.1 or A1W9_RS14555
   MetaNetX MNXR69695

58. phosphatidylglycerol phosphate phosphatase (n-C16:0), EC 3.1.3.27
   Water + Phosphatidylglycerophosphate (dihexadecanoyl, n-C16:0) -> Phosphatidylglycerol (dihexadecanoyl, n-C16:0) + hydrogenphosphate  (cytosol)
   Genes: (WP_000154049.1 or A1W9_RS21980) or (WP_001256550.1 or A1W9_RS17220)
   MetaNetX MNXR69683

59. Phosphatidylserine syntase (n-C16:0), EC 2.7.8.8
   CDP-1,2-dihexadecanoylglycerol + L-serine -> CMP + proton + phosphatidylserine (dihexadecanoyl, n-C16:0)  (cytosol)
   Genes: A1W9_RS11055
   MetaNetX MNXR69815

60. Phosphatidylserine decarboxylase (n-C16:0), EC 4.1.1.65
   proton + phosphatidylserine (dihexadecanoyl, n-C16:0) -> Carbon dioxide + phosphatidylethanolamine (dihexadecanoyl, n-C16:0)  (cytosol)
   Genes: WP_000934942.1 or A1W9_RS02385
   MetaNetX MNXR69804

61. 1-hexadecanoyl-sn-glycerol 3-phosphate O-acyltransferase (n-C16:0), EC 2.3.1.51
   1-hexadecanoyl-sn-glycerol 3-phosphate + Palmitoyl-ACP (n-C16:0ACP) -> acyl carrier protein + 1,2-dihexadecanoyl-sn-glycerol 3-phosphate  (cytosol)
   Genes: WP_001443202.1 or WP_000965712.1 or A1W9_RS08210
   MetaNetX MNXR81583

62. Lysophospholipase L1 (2-acylglycerophosphotidate, n-C16:0), EC 3.1.1.5
   1-hexadecanoyl-sn-glycerol 3-phosphate + Water -> Glycerol 3-phosphate + proton + Hexadecanoate (n-C16:0)  (cytosol)
   Genes: WP_000487668.1 or A1W9_RS04240
   MetaNetX MNXR69334

63. glycerol-3-phosphate acyltransferase (C16:1), EC 2.3.1.15
   Glycerol 3-phosphate + cis-hexadec-9-enoyl-[acyl-carrier protein] (n-C16:1) -> 1-hexadec-9-enoyl-sn-glycerol 3-phosphate + acyl carrier protein  (cytosol)
   Genes: (A1W9_RS03055 or WP_001272796.1) or (A1W9_RS18225 and A1W9_RS07975)
   MetaNetX MNXR82925

64. 1-hexadec-7-enoyl-sn-glycerol 3-phosphate O-acyltransferase (n-C16:1), EC 2.3.1.51
   1-hexadec-9-enoyl-sn-glycerol 3-phosphate + cis-hexadec-9-enoyl-[acyl-carrier protein] (n-C16:1) -> acyl carrier protein + 1,2-dihexadec-9-enoyl-sn-glycerol 3-phosphate  (cytosol)
   Genes: A1W9_RS08210 or WP_001443202.1 or WP_000965712.1
   MetaNetX MNXR81585

65. CDP-diacylglycerol synthetase (n-C16:1), EC 2.7.7.41
   CTP + proton + 1,2-dihexadec-9-enoyl-sn-glycerol 3-phosphate -> CDP-1,2-dihexadec-9-enoylglycerol + Diphosphate  (cytosol)
   Genes: WP_000922441.1 or A1W9_RS00135
   MetaNetX MNXR68652

66. CDP-Diacylglycerol pyrophostatase (n-C16:1), EC 3.6.1.26
   CDP-1,2-dihexadec-9-enoylglycerol + Water -> CMP + 2 proton + 1,2-dihexadec-9-enoyl-sn-glycerol 3-phosphate  (cytosol)
   Genes: A1W9_RS03725 or WP_001298413.1
   MetaNetX MNXR68493

67. Phosphatidylglycerol synthase (n-C16:1), EC 2.7.8.5
   CDP-1,2-dihexadec-9-enoylglycerol + Glycerol 3-phosphate -> CMP + proton + Phosphatidylglycerophosphate (dihexadec-9-enoyl, n-C16:1)  (cytosol)
   Genes: A1W9_RS14555 or WP_001160187.1
   MetaNetX MNXR69697

68. phosphatidylglycerol phosphate phosphatase (n-C16:1), EC 3.1.3.27
   Water + Phosphatidylglycerophosphate (dihexadec-9-enoyl, n-C16:1) -> Phosphatidylglycerol (dihexadec-9-enoyl, n-C16:1) + hydrogenphosphate  (cytosol)
   Genes: (A1W9_RS21980 or WP_000154049.1) or (A1W9_RS17220 or WP_001256550.1)
   MetaNetX MNXR69685

69. Phosphatidylserine syntase (n-C16:1), EC 2.7.8.8
   CDP-1,2-dihexadec-9-enoylglycerol + L-serine -> CMP + proton + phosphatidylserine (dihexadec-9-enoyl, n-C16:1)  (cytosol)
   Genes: A1W9_RS11055
   MetaNetX MNXR69816

70. Phosphatidylserine decarboxylase (n-C16:1), EC 4.1.1.65
   proton + phosphatidylserine (dihexadec-9-enoyl, n-C16:1) -> Carbon dioxide + phosphatidylethanolamine (dihexadec-9enoyl, n-C16:1)  (cytosol)
   Genes: A1W9_RS02385 or WP_000934942.1
   MetaNetX MNXR84036

71. Lysophospholipase L1 (2-acylglycerophosphotidate, n-C16:1), EC 3.1.1.5
   1-hexadec-9-enoyl-sn-glycerol 3-phosphate + Water -> Glycerol 3-phosphate + proton + Hexadecenoate (n-C16:1)  (cytosol)
   Genes: A1W9_RS04240 or WP_000487668.1
   MetaNetX MNXR80380

72. glycerol-3-phosphate acyltransferase (C18:0), EC 2.3.1.15
   Glycerol 3-phosphate + Octadecanoyl-ACP (n-C18:0ACP) -> 1-octadecanoyl-sn-glycerol 3-phosphate + acyl carrier protein  (cytosol)
   Genes: (A1W9_RS03055 or WP_001272796.1) or (A1W9_RS18225 and A1W9_RS07975)
   MetaNetX MNXR82926

73. stearoyl-1-acylglycerol-3-phosphate O-acyltransferase, EC 2.3.1.51
   1-octadecanoyl-sn-glycerol 3-phosphate + Stearoyl-CoA (n-C18:0CoA) -> Coenzyme A + 1,2-dioctadecanoyl-sn-glycerol 3-phosphate  (cytosol)
   Genes: WP_001443202.1 or WP_000965712.1 or A1W9_RS08210
   MetaNetX MNXR94334

74. CDP-diacylglycerol synthetase (n-C18:0), EC 2.7.7.41
   CTP + proton + 1,2-dioctadecanoyl-sn-glycerol 3-phosphate -> CDP-1,2-dioctadecanoylglycerol + Diphosphate  (cytosol)
   Genes: A1W9_RS00135 or WP_000922441.1
   MetaNetX MNXR82154

75. CDP-Diacylglycerol pyrophostatase (n-C18:0), EC 3.6.1.26
   CDP-1,2-dioctadecanoylglycerol + Water -> CMP + 2 proton + 1,2-dioctadecanoyl-sn-glycerol 3-phosphate  (cytosol)
   Genes: WP_001298413.1 or A1W9_RS03725
   MetaNetX MNXR81886

76. Phosphatidylglycerol synthase (n-C18:0), EC 2.7.8.5
   CDP-1,2-dioctadecanoylglycerol + Glycerol 3-phosphate -> CMP + proton + Phosphatidylglycerophosphate (dioctadecanoyl, n-C18:0)  (cytosol)
   Genes: WP_001160187.1 or A1W9_RS14555
   MetaNetX MNXR69698

77. phosphatidylglycerol phosphate phosphatase (n-C18:0), EC 3.1.3.27
   Water + Phosphatidylglycerophosphate (dioctadecanoyl, n-C18:0) -> Phosphatidylglycerol (dioctadecanoyl, n-C18:0) + hydrogenphosphate  (cytosol)
   Genes: (A1W9_RS21980 or WP_000154049.1) or (A1W9_RS17220 or WP_001256550.1)
   MetaNetX MNXR69686

78. Phosphatidylserine syntase (n-C18:0), EC 2.7.8.8
   CDP-1,2-dioctadecanoylglycerol + L-serine -> CMP + proton + phosphatidylserine (dioctadecanoyl, n-C18:0)  (cytosol)
   Genes: A1W9_RS11055
   MetaNetX MNXR69817

79. Phosphatidylserine decarboxylase (n-C18:0), EC 4.1.1.65
   proton + phosphatidylserine (dioctadecanoyl, n-C18:0) -> Carbon dioxide + phosphatidylethanolamine (dioctadecanoyl, n-C18:0)  (cytosol)
   Genes: A1W9_RS02385 or WP_000934942.1
   MetaNetX MNXR69806

80. 1-octadecanoyl-sn-glycerol 3-phosphate O-acyltransferase (n-C18:0), EC 2.3.1.51
   1-octadecanoyl-sn-glycerol 3-phosphate + Octadecanoyl-ACP (n-C18:0ACP) -> acyl carrier protein + 1,2-dioctadecanoyl-sn-glycerol 3-phosphate  (cytosol)
   Genes: WP_000965712.1 or WP_001443202.1 or A1W9_RS08210
   MetaNetX MNXR81586

81. Lysophospholipase L1 (2-acylglycerophosphotidate, n-C18:0), EC 3.1.1.5
   1-octadecanoyl-sn-glycerol 3-phosphate + Water -> Glycerol 3-phosphate + proton + octadecanoate (n-C18:0)  (cytosol)
   Genes: A1W9_RS04240 or WP_000487668.1
   MetaNetX MNXR69336

82. glycerol-3-phosphate acyltransferase (C18:1), EC 2.3.1.15
   Glycerol 3-phosphate + cis-octadec-11-enoyl-[acyl-carrier protein] (n-C18:1) -> 1-octadec-11-enoyl-sn-glycerol 3-phosphate + acyl carrier protein  (cytosol)
   Genes: (WP_001272796.1 or A1W9_RS03055) or (A1W9_RS18225 and A1W9_RS07975)
   MetaNetX MNXR82928

83. 1-octadec-7-enoyl-sn-glycerol 3-phosphate O-acyltransferase (n-C18:1), EC 2.3.1.51
   1-octadec-11-enoyl-sn-glycerol 3-phosphate + cis-octadec-11-enoyl-[acyl-carrier protein] (n-C18:1) -> acyl carrier protein + 1,2-dioctadec-11-enoyl-sn-glycerol 3-phosphate  (cytosol)
   Genes: WP_000965712.1 or WP_001443202.1 or A1W9_RS08210
   MetaNetX MNXR81588

84. CDP-diacylglycerol synthetase (n-C18:1), EC 2.7.7.41
   CTP + proton + 1,2-dioctadec-11-enoyl-sn-glycerol 3-phosphate -> CDP-1,2-dioctadec-11-enoylglycerol + Diphosphate  (cytosol)
   Genes: A1W9_RS00135 or WP_000922441.1
   MetaNetX MNXR68654

85. CDP-Diacylglycerol pyrophostatase (n-C18:1), EC 3.6.1.26
   CDP-1,2-dioctadec-11-enoylglycerol + Water -> CMP + 2 proton + 1,2-dioctadec-11-enoyl-sn-glycerol 3-phosphate  (cytosol)
   Genes: A1W9_RS03725 or WP_001298413.1
   MetaNetX MNXR68495

86. Phosphatidylglycerol synthase (n-C18:1), EC 2.7.8.5
   CDP-1,2-dioctadec-11-enoylglycerol + Glycerol 3-phosphate -> CMP + proton + Phosphatidylglycerophosphate (dioctadec-11-enoyl, n-C18:1)  (cytosol)
   Genes: A1W9_RS14555 or WP_001160187.1
   MetaNetX MNXR69699

87. phosphatidylglycerol phosphate phosphatase (n-C18:1), EC 3.1.3.27
   Water + Phosphatidylglycerophosphate (dioctadec-11-enoyl, n-C18:1) -> Phosphatidylglycerol (dioctadec-11-enoyl, n-C18:1) + hydrogenphosphate  (cytosol)
   Genes: (WP_000154049.1 or A1W9_RS21980) or (WP_001256550.1 or A1W9_RS17220)
   MetaNetX MNXR69687

88. Phosphatidylserine syntase (n-C18:1), EC 2.7.8.8
   CDP-1,2-dioctadec-11-enoylglycerol + L-serine -> CMP + proton + phosphatidylserine (dioctadec-11-enoyl, n-C18:1)  (cytosol)
   Genes: A1W9_RS11055
   MetaNetX MNXR69818

89. Phosphatidylserine decarboxylase (n-C18:1), EC 4.1.1.65
   proton + phosphatidylserine (dioctadec-11-enoyl, n-C18:1) -> Carbon dioxide + phosphatidylethanolamine (dioctadec-11-enoyl, n-C18:1)  (cytosol)
   Genes: WP_000934942.1 or A1W9_RS02385
   MetaNetX MNXR69807

90. Lysophospholipase L1 (2-acylglycerophosphotidate, n-C18:1), EC 3.1.1.5
   1-octadec-11-enoyl-sn-glycerol 3-phosphate + Water -> Glycerol 3-phosphate + proton + octadecenoate (n-C18:1)  (cytosol)
   Genes: A1W9_RS04240 or WP_000487668.1
   MetaNetX MNXR69337

91. anteisopentadecanoyl-glycerol-3-phosphate O-acyltransferase, EC 2.3.1.15
   fa4coa,Anteiso-C15:0 CoA Anteisopentadecanoyl-CoA + Glycerol 3-phosphate + proton -> 1-anteisopentadecanoyl-sn-glycerol 3-phosphate (12-methyl-tetradecanoyl, anteiso-C15) + Coenzyme A  (cytosol)
   Genes: (WP_001272796.1 or A1W9_RS03055) or (A1W9_RS07975 and A1W9_RS18225)
   MetaNetX MNXR28666

92. anteisopentadecanoyl-1-acylglycerol-3-phosphate O-acyltransferase, EC 2.3.1.51
   1-anteisopentadecanoyl-sn-glycerol 3-phosphate (12-methyl-tetradecanoyl, anteiso-C15) + fa4coa,Anteiso-C15:0 CoA Anteisopentadecanoyl-CoA -> Coenzyme A + proton + 1,2-dianteisopentadecanoyl-sn-glycerol 3-phosphate (12-methyl-tetradecanoyl, anteiso-C15)  (cytosol)
   Genes: WP_000965712.1 or WP_001443202.1 or A1W9_RS08210
   MetaNetX MNXR28675

93. anteisopentadecanoyl-phosphatidate cytidylyltransferase, EC 2.7.7.41
   CTP + proton + 1,2-dianteisopentadecanoyl-sn-glycerol 3-phosphate (12-methyl-tetradecanoyl, anteiso-C15) -> CDP-1,2-dianteisopentadecanoylglycerol (12-methyl-tetradecanoyl, anteiso-C15) + Diphosphate  (cytosol)
   Genes: A1W9_RS00135 or WP_000922441.1
   MetaNetX MNXR80505

94. anteisopentadecanoyl-CDPdiacylglycerolsn-glycerol-3-phosphate 3-phosphatidyltransferase, EC 2.7.8.5
   CDP-1,2-dianteisopentadecanoylglycerol (12-methyl-tetradecanoyl, anteiso-C15) + Glycerol 3-phosphate -> CMP + proton + Phosphatidylglycerophosphate (12-methyl-tetradecanoyl, anteiso-C15)  (cytosol)
   Genes: WP_001160187.1 or A1W9_RS14555
   MetaNetX MNXR28720

95. anteisopentadecanoyl-Phosphatidylglycerophosphate phosphohydrolase, EC 3.1.3.27
   Water + Phosphatidylglycerophosphate (12-methyl-tetradecanoyl, anteiso-C15) -> Phosphatidylglycerol (12-methyl-tetradecanoyl, anteiso-C15) + hydrogenphosphate  (cytosol)
   Genes: (A1W9_RS21980 or WP_000154049.1) or (A1W9_RS17220 or WP_001256550.1)
   MetaNetX MNXR28726

96. anteisopentadecanoyl-CDPdiacylglycerol-serine O-phosphatidyltransferase, EC 2.7.8.8
   CDP-1,2-dianteisopentadecanoylglycerol (12-methyl-tetradecanoyl, anteiso-C15) + L-serine -> CMP + proton + Phosphatidylserine (12-methyl-tetradecanoyl, anteiso-C15)  (cytosol)
   Genes: A1W9_RS11055
   MetaNetX MNXR28687

97. anteisopentadecanoyl-phosphatidylserine decarboxylase, EC 4.1.1.65
   proton + Phosphatidylserine (12-methyl-tetradecanoyl, anteiso-C15) -> Carbon dioxide + Phosphatidylethanolamine (12-methyl-tetradecanoyl, anteiso-C15)  (cytosol)
   Genes: A1W9_RS02385 or WP_000934942.1
   MetaNetX MNXR28693

98. anteisoheptadecanoyl-glycerol-3-phosphate O-acyltransferase, EC 2.3.1.15
   fa12coa,Anteiso-C17:0 CoA Anteisoheptadecanoyl-CoA + Glycerol 3-phosphate -> 1-anteisoheptadecanoyl-sn-glycerol 3-phosphate (14-methyl-hexadecanoyl, anteiso-C17) + Coenzyme A  (cytosol)
   Genes: (A1W9_RS03055 or WP_001272796.1) or (A1W9_RS07975 and A1W9_RS18225)
   MetaNetX MNXR28663

99. anteisoheptadecanoyl-1-acylglycerol-3-phosphate O-acyltransferase, EC 2.3.1.51
   1-anteisoheptadecanoyl-sn-glycerol 3-phosphate (14-methyl-hexadecanoyl, anteiso-C17) + fa12coa,Anteiso-C17:0 CoA Anteisoheptadecanoyl-CoA -> Coenzyme A + 1,2-dianteisoheptadecanoyl-sn-glycerol 3-phosphate (14-methyl-hexadecanoyl, anteiso-C17)  (cytosol)
   Genes: WP_001443202.1 or WP_000965712.1 or A1W9_RS08210
   MetaNetX MNXR28671

100. anteisoheptadecanoyl-phosphatidate cytidylyltransferase, EC 2.7.7.41
   CTP + proton + 1,2-dianteisoheptadecanoyl-sn-glycerol 3-phosphate (14-methyl-hexadecanoyl, anteiso-C17) -> CDP-1,2-dianteisoheptadecanoylglycerol (14-methyl-hexadecanoyl, anteiso-C17) + Diphosphate  (cytosol)
   Genes: A1W9_RS00135 or WP_000922441.1
   MetaNetX MNXR80502

101. anteisoheptadecanoyl-CDPdiacylglycerolsn-glycerol-3-phosphate 3-phosphatidyltransferase, EC 2.7.8.5
   CDP-1,2-dianteisoheptadecanoylglycerol (14-methyl-hexadecanoyl, anteiso-C17) + Glycerol 3-phosphate -> CMP + proton + Phosphatidylglycerophosphate (14-methyl-hexadecanoyl, anteiso-C17)  (cytosol)
   Genes: WP_001160187.1 or A1W9_RS14555
   MetaNetX MNXR28717

102. anteisoheptadecanoyl-Phosphatidylglycerophosphate phosphohydrolase, EC 3.1.3.27
   Water + Phosphatidylglycerophosphate (14-methyl-hexadecanoyl, anteiso-C17) -> Phosphatidylglycerol (14-methyl-hexadecanoyl, anteiso-C17) + hydrogenphosphate  (cytosol)
   Genes: (WP_000154049.1 or A1W9_RS21980) or (A1W9_RS17220 or WP_001256550.1)
   MetaNetX MNXR28723

103. anteisoheptadecanoyl-CDPdiacylglycerol-serine O-phosphatidyltransferase, EC 2.7.8.8
   CDP-1,2-dianteisoheptadecanoylglycerol (14-methyl-hexadecanoyl, anteiso-C17) + L-serine -> CMP + proton + Phosphatidylserine (14-methyl-hexadecanoyl, anteiso-C17)  (cytosol)
   Genes: A1W9_RS11055
   MetaNetX MNXR28684